Propanoate metabolism in Pediococcus acidilactici 7_4
Subsystem of AGORA 1.03 Pediococcus acidilactici 7_4, a genome-scale metabolic model of Pediococcus acidilactici 7_4. It holds 3 reactions and 7 genes.

reaction | equation | compartment | EC | gene rule | PMID
12PPDSDH: S Propane 1 2 diol dehydratase | (S)-propane-1,2-diol → H2O + Propanal | cytosol | - | 563194.3.peg.1110 and 563194.3.peg.1111 and 563194.3.peg.1112 | -
PTA2: Phosphate acetyltransferase | phosphate + Propanoyl-CoA → CoA + Propanoyl phosphate | cytosol | 2.3.1.222, 2.3.1.8 | 563194.3.peg.1055 | -
PPAKr: Propionate kinase | ADP + Propanoyl phosphate ⇌ ATP + propionate | cytosol | 2.7.2.15 | 563194.3.peg.1056 or 563194.3.peg.1097 or 563194.3.peg.120 | -